One subsystem of Gut microbiome atlas model msp_0357, a genome-scale metabolic model of [Clostridium] sp. CAG:169 (metagenomic species pangenome msp_0357): 4 reactions.
The model file names no subsystems; reactions are grouped by the subsystem or pathway that their identifiers have in BiGG, VMH, KEGG or MetaCyc, so a group may be only a fragment of its pathway.

1. Acetyl-CoA:orthophosphate acetyltransferase, EC 2.3.1.8
   Phosphate + Acetyl-CoA + H+ <-> CoA + Acetylphosphate  (cytosol)

2. ATP:acetate phosphotransferase, EC 2.7.2.1, 2.7.2.15
   ADP + Acetylphosphate -> ATP + Acetate + H+  (cytosol)

3. Taurine:2-oxoglutarate aminotransferase, EC 2.6.1.55
   2-Oxoglutarate + Taurine <-> L-Glutamate + Sulfoacetaldehyde  (cytosol)

4. rxn01758
   H2O + NAD + 3-Sulfinoalanine -> NADH + H+ + L-Cysteate  (cytosol)

Subsystem: Taurine and hypotaurine metabolism